A KEGG organism pathway
Organism: Rhodococcus sp. NJ-530 (Prokaryotes > Bacteria > Actinomycetota > Rhodococcus)
The steps and any description are KEGG's general ones. This genome's genes are matched to them by orthology.
Only part of this genome's gene assignments is listed here.

[Reaction sequence 1 (genes listed for only part of it)]
Step 1: Sulfate => Adenylyl sulfate. ATP + Sulfate <=> Diphosphate + Adenylyl sulfate (R00529, EC 2.7.7.4). Catalysed by bifunctional enzyme CysN/CysC: cysC (EHW12_00600), cysN (EHW12_08160), cysC (EHW12_19485); sulfate adenylyltransferase subunit 2: cysD (EHW12_00605), cysD (EHW12_08155), cysD (EHW12_19490).
Step 2: Adenylyl sulfate => 3'-Phosphoadenylyl sulfate. ATP + Adenylyl sulfate <=> ADP + 3'-Phosphoadenylyl sulfate (R00509, EC 2.7.1.25). Catalysed by bifunctional enzyme CysN/CysC: cysC, cysN.
Step 3: 3'-Phosphoadenylyl sulfate => Sulfite. Reaction R02021.
Step 4: Sulfite => Hydrogen sulfide. Reaction R00858 or R00859.

[Further reactions]
* Hydrogen sulfide => L-Cysteine. O-Acetyl-L-serine + Hydrogen sulfide <=> L-Cysteine + Acetate (R00897, EC 2.5.1.47). Catalysed by cysteine synthase: cysK (EHW12_05165).

This pathway is Sulfur cycle - Rhodococcus sp. NJ-530.
KEGG pathway rhon01320
Class: Pathway map

[Modules complete in this genome]
* Cysteine biosynthesis, serine => cysteine (M00021)
* Assimilatory sulfate reduction, sulfate => H2S (M00176)
